Ascorbate and aldarate metabolism in Shewanella baltica (strain OS195)
Subsystem of Path2Models BMID000000140856, a genome-scale metabolic model of Shewanella baltica (strain OS195). It holds 3 reactions and 5 genes.
The model assigns no subsystems; reactions are grouped by the KEGG pathway of their KEGG reaction, so a group may be only a fragment of its pathway. Arrows are two-way because the pipeline did not curate directions.

reaction | equation | compartment | EC | gene rule | PMID
2,5-dioxopentanoate:NADP+ 5-oxidoreductase | H2O + NADP(+) + 2,5-dioxopentanoate <-> 2 H(+) + 2-oxoglutarate + NADPH | intracellular | 1.2.1.-, 1.2.1.26, 1.2.1.3 | Sbal195_0251 | -
UDP-glucose:NAD+ 6-oxidoreductase | H2O + UDP-D-glucose(2-) + 2 NAD(+) <-> 3 H(+) + 2 NADH(2-) + UDP-alpha-D-glucuronate(3-) | intracellular | 1.1.1.22 | Sbal195_3019 or Sbal195_4468 or MetaCyc_GH6B_4608_MONOMER or MetaCyc_GH6B_3119_MONOMER | -
D-Glucuronolactone:NAD+ oxidoreductase | 3 H(+) + NADH(2-) + D-glucarate <-> D-glucurono-6,3-lactone + 2 H2O + NAD(+) | intracellular | 1.2.1.3 | Sbal195_0251 | -

Genes: Sbal195_3019, Sbal195_4468, MetaCyc_GH6B_4608_MONOMER, MetaCyc_GH6B_3119_MONOMER, Sbal195_0251